A KEGG organism pathway
Organism: Ignicoccus islandicus (Prokaryotes > Archaea > Thermoproteota > Ignicoccus)
Derived from the reference map by orthology, which does not show that the pathway is active here.

Reactions:
  Hydroxylamine => Nitrite. Hydroxylamine + H2O + 4 Ferricytochrome c <=> Nitrite + 4 Ferrocytochrome c + 5 H+ (R10164, EC 1.7.2.6). Catalysed by hydroxylamine dehydrogenase: EYM_05715.

The pathway described above: Nitrogen cycle - Ignicoccus islandicus
KEGG pathway iis01310
Class: Pathway map
